ABC transporters - Escherichia coli P12b
KEGG pathway elp02010
Organism: Escherichia coli P12b (Prokaryotes > Bacteria > Enterobacteria > Escherichia)
The steps and any description are KEGG's general ones. This genome's genes are matched to them by orthology.
Class: Environmental Information Processing > Membrane transport

The ATP-binding cassette (ABC) transporters form one of the largest known protein families, and are widespread in bacteria, archaea, and eukaryotes. They couple ATP hydrolysis to active transport of a wide variety of substrates such as ions, sugars, lipids, sterols, peptides, proteins, and drugs. The structure of a prokaryotic ABC transporter usually consists of three components; typically two integral membrane proteins each having six transmembrane segments, two peripheral proteins that bind and hydrolyze ATP, and a periplasmic (or lipoprotein) substrate-binding protein. Many of the genes for the three components form operons as in fact observed in many bacterial and archaeal genomes. On the other hand, in a typical eukaryotic ABC transporter, the membrane spanning protein and the ATP-binding protein are fused, forming a multi-domain protein with the membrane-spanning domain (MSD) and the nucleotide-binding domain (NBD).

## Interactions and regulation (reference wiring, genes placed by orthology)
Sulfate/Thiosulfate is linked to the complex of cysA + cysW + cysT + cysP (relation type not given).
Orthophosphate is linked to the complex of pstB + pstA + pstC + pstS (relation type not given).
L-Lysine/L-Arginine/L-Ornithine is linked to the complex of argT + hisQ + hisM + hisP (relation type not given).
L-Glutamine is linked to the complex of glnQ + glnP + P12B_c0798 [glnH] (relation type not given).
Orthophosphoric monoester is linked to the complex of phnC + phnE + phnD (relation type not given).
L-Histidine is linked to the complex of hisP + hisQ + hisM + hisJ (relation type not given).
Capsular polysaccharide is linked to the complex of kpsM + kpsT (relation type not given).
Taurine is linked to the complex of tauB + tauC + tauA (relation type not given).
Alkanesulfonate is linked to the complex of ssuB + ssuC + ssuA (relation type not given).
L-Arginine is linked to the complex of artP + artQ + artM + artI + artJ (relation type not given).
L-Glutamate/L-Aspartate is linked to the complex of gltL + gltJ + gltK + ybeJ (relation type not given).
Spermidine/Putrescine is linked to the complex of potA + potB + potC + potD (relation type not given).
Thiamine is linked to the complex of thiQ + thiP + tbpA (relation type not given).
Fe3+ is linked to afuC (relation type not given).
Molybdate is linked to the complex of modF + modC + modB + modA (relation type not given).
L-Cystine is linked to the complex of yecC + yecS + fliY (relation type not given).
L-Amino acid is linked to the complex of P12B_c3377 [aapP] + yhdY + yhdX + P12B_c3374 [aapJ] (relation type not given).
Lipoprotein is linked to the complex of ycfV + lolE/ycfU (relation type not given).
Putrescine is linked to the complex of potI + potG + potF + potH (relation type not given).
Lipopolysaccharide is linked to the complex of P12B_c3318 [lptB] + P12B_c3082 [lptG]/P12B_c4369 [lptG] + P12B_c3083 [lptF]/P12B_c4368 [lptF] (relation type not given).
Heme is linked to the complex of ccmA + ccmB + ccmC (relation type not given).
Maltose/Maltodextrin is linked to the complex of malK/ycjV + malG + malF + malE (relation type not given).
Betaine/Choline/L-Proline is linked to the complex of proV + proW + proX (relation type not given).
Betaine/Choline/L-Proline is linked to the complex of yehX + yehW/yehY + yehZ (relation type not given).
Galactose oligosaccharide/Cyclomaltodextrin/Maltodextrin is linked to malK/ycjV (relation type not given).
L-Valine/L-Leucine/L-Isoleucine is linked to the complex of livF + livG + livM + livH + livK/livJ (relation type not given).
Melibiose/Raffinose/Isomaltotriose is linked to ycjV (relation type not given).
Mannitol/D-Sorbitol is linked to malK/ycjV (relation type not given).
D-Methionine is linked to the complex of metN + yaeE + metQ/nlpA (relation type not given).
Sucrose/Maltose/alpha,alpha-Trehalose is linked to ycjV (relation type not given).
Oligopeptide is linked to the complex of oppF + P12B_c1894 [oppD] + oppC + oppB + oppA/P12B_c1764 [oppA] (relation type not given).
Dipeptide/Heme/5-Aminolevulinate is linked to the complex of dppF + dppD + dppC + dppB + dppA (relation type not given).
alpha,alpha-Trehalose/Maltose is linked to malK (relation type not given).
Glutathione is linked to the complex of gsiA + gsiD + gsiC + P12B_c0815 [gsiB] (relation type not given).
Nickel(2+) is linked to the complex of nikE + nikD + nikC + nikB + nikA (relation type not given).
Cellobiose is linked to ycjV (relation type not given).
alpha-1,5-L-Arabinobiose/alpha-1,5-L-Arabinotriose/alpha-1,5-L-Arabinotetraose is linked to ycjV (relation type not given).
Chitobiose is linked to ycjV (relation type not given).
Fe(III)dicitrate is linked to the complex of fecB + fecC + fecD (relation type not given).
Phospholipid is linked to the complex of P12B_c3311 [mlaF] + P12B_c3310 [mlaE] + yrbC + P12B_c3309 [mlaD] (relation type not given).
Vitamin B12 is linked to the complex of btuD + btuC + yadT (relation type not given).
Coelichelin/Fe-enterobactin is linked to the complex of fepB + fepD + fepC + fepG (relation type not given).
Fe(III)hydroxamate is linked to the complex of fhuD + fhuB + fhuC (relation type not given).
D-Glucose/D-Mannose is linked to ycjV (relation type not given).
Zinc cation is linked to the complex of znuC + znuB + znuA (relation type not given).
L-Arabinose is linked to the complex of araG + araH + araF (relation type not given).
Methyl beta-D-galactoside is linked to the complex of mglA + mglC + mglB (relation type not given).
D-Xylose is linked to the complex of xylG + xylH + xylF (relation type not given).
AI-2/D-Ribose/D-Xylose is linked to the complex of rbsA + rbsC + rbsB (relation type not given).
D-Galactofuranose is linked to the complex of ytfQ + ytfR + ytfT/yjfF (relation type not given).
AI-2 is linked to the complex of lsrA + ydeZ + lsrC + P12B_c1560 [lsrB] (relation type not given).
sn-Glycerol 3-phosphate is linked to the complex of ugpC + ugpE + ugpA + ugpB (relation type not given).

## Genes
thiQ (P12B_c0059): Thiamine ABC transporter, ATP-binding protein [K02062; EC 7.6.2.15]
thiP (P12B_c0060): ABC-type Fe3+ transport system, permease component [K02063]
tbpA (P12B_c0061): Thiamine-binding periplasmic protein precursor [K02064]
fhuC (P12B_c0139): Ferrichrome transport ATP-binding protein FhuC [K10829; EC 7.2.2.16]
fhuD (P12B_c0140): Ferrichrome ABC transporter, periplasmic ferrichrome-binding protein [K23227]
fhuB (P12B_c0142): Ferrichrome transport system permease protein fhuB [K23228]
yadT (P12B_c0147): Vitamin B12-binding protein precursor [K06858]
metQ (P12B_c0186): D-methionine ABC transporter, periplasmic D-methionine-binding lipoprotein [K02073]
yaeE (P12B_c0187): D-methionine transport system permease protein metI [K02072]
metN (P12B_c0188): Methionine import ATP-binding protein metN [K02071]
afuC (P12B_c0316): Fe(3+) ions import ATP-binding protein fbpC [K02010; EC 7.2.2.7]
tauA (P12B_c0383): Taurine-binding periplasmic protein [K15551]
tauB (P12B_c0384): Taurine import ATP-binding protein tauB [K10831; EC 7.6.2.7]
tauC (P12B_c0385): Taurine transport system permease protein tauC [K15552]
mdlA (P12B_c0462): Multidrug resistance-like ATP-binding protein mdlA [K18889]
mdlB (P12B_c0463): Multidrug resistance-like ATP-binding protein mdlB [K18890]
fepC (P12B_c0573): Ferric enterobactin transport ATP-binding protein [K23188; EC 7.2.2.17, 7.2.2.-]
fepG (P12B_c0574): Ferric enterobactin transport system permease protein fepG [K23187]
fepD (P12B_c0575): ABC-type Fe3+-siderophore transport system, permease component [K23186]
fepB (P12B_c0577): Ferrienterobactin-binding periplasmic protein precursor [K23185]
gltL (P12B_c0635): Glutamate/aspartate transport ATP-binding protein gltL [K10004; EC 7.4.2.1]
gltK (P12B_c0636): Glutamate/aspartate transport system permease protein gltK [K10002]
gltJ (P12B_c0637): Glutamate/aspartate transport system permease protein gltJ [K10003]
ybeJ (P12B_c0638): Glutamate/aspartate periplasmic binding protein [K10001]
modF (P12B_c0723): Putative molybdenum transport ATP-binding protein modF [K05776]
modA (P12B_c0725): Molybdate-binding periplasmic protein precursor [K02020]
modB (P12B_c0726): ABC-type molybdate transport system, permease component [K02018]
modC (P12B_c0727): Molybdenum import ATP-binding protein modC [K02017; EC 7.3.2.5]
glnQ (P12B_c0796): Glutamine transport ATP-binding protein glnQ [K10038; EC 7.4.2.1]
glnP (P12B_c0797): Glutamine transport system permease protein glnP [K10037]
P12B_c0798: hypothetical protein [K10036]
gsiA (P12B_c0814): Glutathione import ATP-binding protein gsiA [K13892]
P12B_c0815: Glutathione-binding protein gsiB precursor [K13889]
gsiC (P12B_c0816): Glutathione transport system permease protein gsiC [K13890]
gsiD (P12B_c0817): Glutathione transport system permease protein gsiD [K13891]
potF (P12B_c0839): putrescine transporter subunit: periplasmic-binding component of ABC superfamily [K11073]
potG (P12B_c0840): ABC-type spermidine/putrescine transport systems, ATPase components [K11076; EC 7.6.2.16]
potH (P12B_c0841): putrescine transporter subunit: membrane component of ABC superfamily [K11075]
potI (P12B_c0842): putrescine transporter subunit: membrane component of ABC superfamily [K11074]
artJ (P12B_c0845): Arginine-binding periplasmic protein 2 [K09996]
artM (P12B_c0846): Arginine transport system permease protein artM [K09998]
artQ (P12B_c0847): Arginine transport system permease protein artQ [K09999]
artI (P12B_c0848): Arginine-binding periplasmic protein 1 precursor [K09997]
artP (P12B_c0849): Arginine transport ATP-binding protein ArtP [K10000; EC 7.4.2.1]
macB (P12B_c0864): Macrolide export ATP-binding/permease protein macB [K05685; EC 7.6.2.-]
cydC (P12B_c0871): ABC transporter, CydDC cysteine exporter (CydDC-E) family, permease/ATP-binding protein CydC precursor [K16012]
cydD (P12B_c0872): ABC-type transport system involved in cytochrome bd biosynthesis, ATPase and permease components [K16013]
ssuB (P12B_c0920): ABC transporter, ATP-binding protein [K15555; EC 7.6.2.14]
ssuC (P12B_c0921): Putative aliphatic sulfonates transport permease protein ssuC [K15554]
ssuA (P12B_c0923): ABC transporter, periplasmic substrate-binding protein, aliphatic sulfonates family [K15553]
fliY (P12B_c1145): Extracellular solute-binding protein family 3 precursor [K02424]
yecS (P12B_c1147): putative transport system permease protein [K10009]
yecC (P12B_c1148): Amino acid ABC transporter, ATP-binding protein [K10010; EC 7.4.2.1]
araF (P12B_c1187): L-arabinose ABC transporter, periplasmic L-arabinose-binding protein [K10537]
araG (P12B_c1188): Arabinose import ATP-binding protein araG [K10539; EC 7.5.2.12]
araH (P12B_c1189): L-arabinose transport system permease protein araH [K10538]
znuB (P12B_c1226): Zinc uptake ABC transporter, permease protein ZnuB [K09816]
znuC (P12B_c1227): Zinc import ATP-binding protein znuC [K09817; EC 7.2.2.20]
znuA (P12B_c1228): Putative adhesin [K09815]
btuC (P12B_c1372): Vitamin B12 import system permease protein btuC [K06073]
btuD (P12B_c1374): Vitamin B12 import ATP-binding protein BtuD [K06074; EC 7.6.2.8]
P12B_c1560: hypothetical protein [K10555]
ydeZ (P12B_c1561): Autoinducer-2 ABC transporter, permease protein LsrD [K10557]
lsrC (P12B_c1562): Autoinducer-2 ABC transporter, permease protein LsrC [K10556]
lsrA (P12B_c1563): Putative ABC transporter ATP-binding protein ego [K10558]
yddA (P12B_c1633): Inner membrane ABC transporter ATP-binding protein yddA [K02471]
P12B_c1764: Putative transport periplasmic protein [K15580]
ycjV (P12B_c1776): ABC-type sugar transport systems, ATPase component [K10112; EC 7.5.2.-]
sapA (P12B_c1799): Peptide transport periplasmic protein sapA precursor [K19226]
sapB (P12B_c1800): Peptide transport system permease protein sapB [K19227]
sapC (P12B_c1801): Peptide transport system permease protein sapC [K19228]
sapD (P12B_c1802): Peptide transport system ATP-binding protein sapD [K19229]
sapF (P12B_c1803): Peptide transport system ATP-binding protein sapF [K19230]
oppF (P12B_c1893): Oligopeptide ABC transporter, ATP-binding protein OppF [K10823]
P12B_c1894: Oligopeptide ABC transporter, ATP-binding protein OppD [K15583]
oppC (P12B_c1895): Oligopeptide transport system permease protein oppC [K15582]
oppB (P12B_c1896): Oligopeptide transport system permease protein oppB [K15581]
oppA (P12B_c1897): Periplasmic oligopeptide-binding protein [K15580]
potA (P12B_c1980): Spermidine/putrescine import ATP-binding protein potA [K11072; EC 7.6.2.11]
potB (P12B_c1981): Spermidine/putrescine ABC transporter, permease protein PotB [K11071]
potC (P12B_c1982): Spermidine/putrescine transport system permease [K11070]
potD (P12B_c1983): Spermidine/putrescine-binding periplasmic protein precursor [K11069]
lolE (P12B_c1988): Lipoprotein-releasing system transmembrane protein lolE [K09808]
ycfV (P12B_c1989): ABC transporter, ATP-binding protein [K09810; EC 7.6.2.-]
ycfU (P12B_c1990): outer membrane-specific lipoprotein transporter subunit LolC [K09808]
yehW (P12B_c2225): ABC transporter, quaternary amine uptake (QAT) family, permease protein [K05846]
yehX (P12B_c2226): ABC transporter related protein [K05847; EC 7.6.2.9]
yehY (P12B_c2227): ABC transporter, quaternary amine uptake (QAT) family, permease protein [K05846]
yehZ (P12B_c2228): Substrate-binding region of ABC-type glycine betaine transport system precursor [K05845]
mglC (P12B_c2242): Galactoside transport system permease protein mglC [K10541]
mglA (P12B_c2243): Galactose/methyl galactoside import ATP-binding protein mglA [K10542; EC 7.5.2.11]
mglB (P12B_c2244): D-galactose-binding periplasmic protein precursor [K10540]
yejA (P12B_c2273): ABC transporter, peripllasmic solute-binding proteins [K13893]
yejB (P12B_c2274): Inner membrane ABC transporter permease protein yejB [K13894]
yejE (P12B_c2275): ABC transporter, permease protein [K13895]
P12B_c2276: hypothetical protein [K13896]
ccmD (P12B_c2289): Heme exporter protein D [K02196]
ccmC (P12B_c2290): Heme exporter protein C [K02195]
ccmB (P12B_c2291): Heme exporter protein B [K02194]
ccmA (P12B_c2292): Cytochrome c biogenesis ATP-binding export protein ccmA [K02193; EC 7.6.2.5]
yojI (P12B_c2302): ABC transporter ATP-binding protein yojI [K06159]
hisP (P12B_c2399): Histidine transport ATP-binding protein hisP [K10017; EC 7.4.2.1]
hisM (P12B_c2400): Histidine transport system permease protein hisM [K10015]
hisQ (P12B_c2401): Histidine transport system permease protein hisQ [K10016]
hisJ (P12B_c2402): Histidine-binding periplasmic protein precursor [K10014]
argT (P12B_c2403): Lysine-arginine-ornithine-binding periplasmic protein precursor [K10013]
cysA (P12B_c2534): Sulfate/thiosulfate import ATP-binding protein cysA [K02045; EC 7.3.2.3]
cysW (P12B_c2535): Sulfate transport system permease protein cysW [K02047]
cysT (P12B_c2536): Sulfate transport system permease protein cysT [K02046]
cysP (P12B_c2537): Thiosulfate-binding protein precursor [K02048]
yphD (P12B_c2647): Putative sugar ABC transporter, permease protein [K23546]
P12B_c2648: hypothetical protein [K23547]
yphF (P12B_c2649): ABC transporter periplasmic-binding protein yphF precursor [K23545]
proV (P12B_c2785): ATP-binding component of transport system [K02000; EC 7.6.2.9]
proW (P12B_c2786): Glycine betaine/L-proline ABC transporter, permease protein [K02001]
proX (P12B_c2787): Glycine betaine-binding periplasmic protein precursor [K02002]
P12B_c3082: hypothetical protein [K11720]
P12B_c3083: Permease YjgP/YjgQ family protein precursor [K07091]
kpsT (P12B_c3178): KpsT protein [K09689; EC 7.6.2.12]
kpsM (P12B_c3179): ABC-type polysaccharide/polyol phosphate export systems, permease component [K09688]
yrbC (P12B_c3308): Protein yrbC precursor [K07323]
P12B_c3309: hypothetical protein [K02067]
P12B_c3310: hypothetical protein [K02066]
P12B_c3311: hypothetical protein [K02065]
P12B_c3318: hypothetical protein [K06861; EC 7.5.2.5]
P12B_c3374: Amino acid ABC transporter, periplasmic amino acid-binding protein [K09969]
yhdX (P12B_c3375): Putative amino-acid ABC transporter permease protein yhdX [K09970]
yhdY (P12B_c3376): Polar amino acid ABC transporter, inner membrane subunit [K09971]
P12B_c3377: hypothetical protein [K09972; EC 7.4.2.1]
ugpC (P12B_c3548): sn-glycerol-3-phosphate transport ATP-binding protein [K05816; EC 7.6.2.10]
ugpE (P12B_c3549): sn-glycerol-3-phosphate transport system permease protein ugpE [K05815]
ugpA (P12B_c3550): sn-glycerol-3-phosphate transport system permease protein ugpA [K05814]
ugpB (P12B_c3551): sn-glycerol-3-phosphate-binding periplasmic protein ugpB precursor [K05813]
livF (P12B_c3552): ATP-binding component of leucine transport [K01996]
livG (P12B_c3553): High-affinity branched-chain amino acid transport ATP-binding protein livG [K01995]
livM (P12B_c3554): High-affinity branched-chain amino acid ABC transporter, permease protein LivM [K01998]
livH (P12B_c3555): High-affinity branched-chain amino acid transport system permease protein livH [K01997]
livK (P12B_c3556): High-affinity branched-chain amino acid ABC transporter, periplasmic leucine-specific-binding protein LivK [K01999]
livJ (P12B_c3558): High-affinity amino acid transport protein, periplasmic binding protein [K01999]
ftsX (P12B_c3560): Cell division protein [K09811]
ftsE (P12B_c3561): Cell division ATP-binding protein FtsE [K09812]
nikA (P12B_c3573): Nickel ABC transporter, periplasmic nickel-binding protein NikA [K15584]
nikB (P12B_c3574): Nickel transport system permease protein nikB [K15585]
nikC (P12B_c3575): Nickel transport system permease protein nikC [K15586]
nikD (P12B_c3576): Nickel ABC transporter, ATP-binding protein NikD [K15587; EC 7.2.2.11]
nikE (P12B_c3577): Nickel ABC transporter, ATP-binding protein NikE [K10824; EC 7.2.2.11]
dppF (P12B_c3668): Dipeptide transport ATP-binding protein dppF [K12372]
dppD (P12B_c3669): Dipeptide transport ATP-binding protein dppD [K12371]
dppC (P12B_c3670): Dipeptide transport system permease protein dppC [K12370]
dppB (P12B_c3671): Dipeptide transport system permease protein dppB [K12369]
dppA (P12B_c3673): Periplasmic dipeptide transport protein precursor [K12368]
xylF (P12B_c3695): Xylose binding protein transport system [K10543]
xylG (P12B_c3696): D-xylose ABC transporter, ATP-binding protein [K10545; EC 7.5.2.10]
xylH (P12B_c3697): Xylose transport system permease protein xylH [K10544]
nlpA (P12B_c3800): Lipoprotein NlpA [K02073]
pstB (P12B_c3863): Phosphate import ATP-binding protein pstB [K02036; EC 7.3.2.1]
pstA (P12B_c3864): Phosphate ABC transporter, permease protein PstA [K02038]
pstC (P12B_c3865): Phosphate transport system permease protein pstC [K02037]
pstS (P12B_c3866): Phosphate-binding protein pstS precursor [K02040]
rbsD (P12B_c3887): D-ribose high-affinity transport system [K06726; EC 5.4.99.62]
rbsA (P12B_c3888): Ribose ABC transporter, ATP-binding protein [K10441; EC 7.5.2.7]
rbsC (P12B_c3889): Ribose transport system permease protein rbsC [K10440]
rbsB (P12B_c3890): D-ribose-binding periplasmic protein [K10439]
P12B_c4033: Sulfate-binding protein precursor [K23163]
malG (P12B_c4138): Part of maltose permease, inner membrane [K10110]
malF (P12B_c4139): Maltose transport system permease protein MalF [K10109]
malE (P12B_c4140): Maltose-binding periplasmic protein precursor [K10108]
malK (P12B_c4142): Maltose/maltodextrin import ATP-binding protein malK [K10111; EC 7.5.2.-]
phnE (P12B_c4207): Membrane channel protein component of Pn transporter [K02042]
phnD (P12B_c4208): Phosphonate ABC transporter, periplasmic phosphonate binding protein precursor [K02044]
phnC (P12B_c4209): Phosphonates import ATP-binding protein phnC [K02041; EC 7.3.2.2]
ytfQ (P12B_c4332): Putative sugar ABC transporter, periplasmic sugar-binding protein [K23508]
ytfR (P12B_c4333): ABC-type sugar transport system, ATPase component [K10820; EC 7.5.2.9]
ytfT (P12B_c4335): Inner membrane ABC transporter permease protein ytfT [K23509]
yjfF (P12B_c4336): Monosaccharide-transporting ATPase precursor [K23509]
P12B_c4368: hypothetical protein [K07091]
P12B_c4369: hypothetical protein [K11720]
fecD (P12B_c4392): Iron(III) dicitrate transport system permease protein fecD [K23182]
fecD (P12B_c4393): Iron(III) dicitrate transport system permease protein fecD [K23182]
fecC (P12B_c4394): Iron(III) dicitrate transport system permease protein fecC [K23183]
fecB (P12B_c4395): Periplasmic binding protein precursor [K23181]

## Compounds on the reference map, across all species
Orthophosphate; L-Glutamate; D-Glucose; Heme; Manganese; Glycine; Zinc cation; L-Alanine; L-Lysine; L-Aspartate; Glutathione; Sulfate; L-Arginine; L-Glutamine; L-Serine; Copper; L-Ornithine; L-Phenylalanine; Urea; Nitrite; Sucrose; sn-Glycerol 3-phosphate; D-Fructose; Oligopeptide; Dipeptide; Choline; Glycerol; Biotin; D-Ribose; L-Leucine; Putrescine; L-Histidine; myo-Inositol; N-Acetyl-D-glucosamine; L-Proline; L-Amino acid; D-Mannose; Cobalt ion; D-Xylose; L-Valine; Cellobiose; L-Threonine; Maltose; Adenosine; Lactose; Nitrate; Taurine; Riboflavin; L-Arabinose; HCO3-; Nickel; Inosine; Uridine; Spermidine; Thiosulfate; Deoxyguanosine; D-Galacturonate; Lipopolysaccharide; Thiamine; Xylitol; Guanosine; Mannitol; L-Isoleucine; 5-Aminolevulinate; Pectate; Cytidine; Carnitine; L-Cystine; Raffinose; Erythritol; Deoxyuridine; Deoxyadenosine; Betaine; D-Sorbitol; D-Methionine; Phospholipid; Deoxycytidine; Choline sulfate; Cyclomaltodextrin; alpha,alpha-Trehalose; Orthophosphoric monoester; Hydroxyproline; Inositol 1-phosphate; 4-Trimethylammoniobutanoate; 4-Amino-5-hydroxymethyl-2-methylpyrimidine; Sodium cation; Cyanate; D-Allose; Phthalate; Xylobiose; Bacitracin; Chitobiose; Nopaline; D-Rhamnose; Xanthosine; Lipoprotein; Maltotriose; Maltodextrin; Oleandomycin; Isomaltotriose; Digalacturonate; 2-Aminoethylphosphonate; Galactose oligosaccharide; Methyl beta-D-galactoside; (E)-4-(Trimethylammonio)but-2-enoate; Octopine; Ciprofloxacin; Melibiose; Deoxyinosine; Vitamin B12; Fe(III)hydroxamate; Fe(III)dicitrate; Fe-enterobactin; Molybdate; Norfloxacin; Capsular polysaccharide; Lipo-oligosaccharide; Teichoic acid; Hemine; Sparfloxacin; Moxifloxacin; Polymyxin B; Colistin sulfate; Fe2+; Fe3+; Alkanesulfonate; Coelichelin; AI-2; Mannopine; Nickel(2+); N-Formyl-4-amino-5-aminomethyl-2-methylpyrimidine; alpha-1,5-L-Arabinobiose; alpha-1,5-L-Arabinotriose; alpha-1,5-L-Arabinotetraose; Aldotetraouronic acid; Tungstate; D-Galactofuranose; S-Methyl-L-cysteine; Maltotetraose
